Oxidoreduction of electron transfer metabolites in an organism or community that the file does not name
Subsystem of SRR9220051.asm1 (Gibbons-Lab/2021_microbiome_course_data), a genome-scale metabolic model of an organism or community that the file does not name. It holds 3 reactions and 5 genes.
The model file names no subsystems; reactions are grouped by the subsystem or pathway that their identifiers have in BiGG, VMH, KEGG or MetaCyc, so a group may be only a fragment of its pathway.

1. FORMATE-DEHYDROGENASE-NADP+-RXN (FDH6r)
   Formate + NADP+ => CO2 + NADPH  (cytosol)
   Genes: k141_133_24 or k141_144_3

2. NADH dehydrogenase (ubiquinone-8 & 3.5 protons) (NADH6), EC 1.6.5.3
   4.5 H+ [cytosol] + NADH [cytosol] + Ubiquinone-8 [cytosol] => 3.5 H+ [extracellular space] + NAD+ [cytosol] + Ubiquinol-8 [cytosol]
   Genes: k141_101_96

3. Succinyl-coA reductase (NADPH) (SSCOARy), EC 1.2.1.76
   H+ + NADPH + Succinyl-CoA <=> CoA + NADP+ + Succinic semialdehyde  (cytosol)
   Genes: k141_114_14 or k141_72_4